Pathway: Degradation of aromatic compounds - Pseudoxanthomonas spadix
KEGG pathway psd01220
Organism: Pseudoxanthomonas spadix (Prokaryotes > Bacteria > other Gammaproteobacteria > Pseudoxanthomonas)
Genes are placed on KEGG's reference pathway by orthology. The organism may not use every step.
Class: Pathway map

Microorganisms are known to be capable of degrading diverse chemical substances including man-made chemicals in the environment that are mostly aromatic compounds. This diagram illustrates combination patterns of reaction modules for biodegradation of aromatic compounds, consisting of three main types of ring dihydroxylation modules, followed by meta- or ortho-cleavage modules, together with an optional preprocessing module for converting methyl group to carboxyl group on the aromatic ring.

[Catechol meta-cleavage, catechol => acetyl-CoA / 4-methylcatechol => propanoyl-CoA (module M00569, complete in this genome)]
1) Catechol => 2-Hydroxymuconate semialdehyde. Catechol + Oxygen <=> 2-Hydroxymuconate semialdehyde (R00816, EC 1.13.11.2). Catalysed by catechol 2,3-dioxygenase: DSC_04410, DSC_09025, DSC_09150.
2) 2-Hydroxymuconate semialdehyde => 2-Hydroxymuconate. 2-Hydroxymuconate semialdehyde + NAD+ + H2O <=> 2-Hydroxymuconate + NADH + H+ (R02762, EC 1.2.1.85). Catalysed by aminomuconate-semialdehyde/2-hydroxymuconate-6-semialdehyde dehydrogenase: DSC_09155.
3) 2-Hydroxymuconate <=> gamma-Oxalocrotonate (R03966, EC 5.3.2.6). Catalysed by 4-oxalocrotonate tautomerase: DSC_09170, DSC_15510.
4) gamma-Oxalocrotonate => 2-Hydroxy-2,4-pentadienoate. gamma-Oxalocrotonate <=> 2-Hydroxy-2,4-pentadienoate + CO2 (R02602, EC 4.1.1.77). Catalysed by 2-oxo-3-hexenedioate decarboxylase: DSC_09165.
* Alternative to steps 2-4: 2-Hydroxymuconate semialdehyde => 2-Hydroxy-2,4-pentadienoate. 2-Hydroxy-2,4-pentadienoate + Formate <=> 2-Hydroxymuconate semialdehyde + H2O (R02604, EC 3.7.1.9). Catalysed by 2-hydroxymuconate-semialdehyde hydrolase: DSC_09175.
5) 2-Hydroxy-2,4-pentadienoate => 4-Hydroxy-2-oxopentanoate. 2-Hydroxy-2,4-pentadienoate + H2O <=> 4-Hydroxy-2-oxopentanoate (R02601, EC 4.2.1.80). Catalysed by 2-oxopent-4-enoate/cis-2-oxohex-4-enoate hydratase: DSC_09160, DSC_09365.
6) 4-Hydroxy-2-oxopentanoate => Pyruvate + Acetaldehyde. Acetaldehyde + Pyruvate <=> 4-Hydroxy-2-oxopentanoate (R00750, EC 4.1.3.39). Catalysed by 4-hydroxy-2-oxovalerate/4-hydroxy-2-oxohexanoate aldolase: DSC_09375.
7) Acetaldehyde => Acetyl-CoA. Acetaldehyde + CoA + NAD+ <=> Acetyl-CoA + NADH + H+ (R00228, EC 1.2.1.10). Catalysed by acetaldehyde/propanal dehydrogenase: DSC_09370.
8) New starting compound: 4-Methylcatechol => 2-Hydroxy-5-methyl-cis,cis-muconic semialdehyde. 4-Methylcatechol + Oxygen <=> 2-Hydroxy-5-methyl-cis,cis-muconic semialdehyde (R05295, EC 1.13.11.2). Catalysed by catechol 2,3-dioxygenase: DSC_04410, DSC_09025, DSC_09150.
9) 2-Hydroxy-5-methyl-cis,cis-muconic semialdehyde => 2-Hydroxy-5-methyl-cis,cis-muconate. 2-Hydroxy-5-methyl-cis,cis-muconic semialdehyde + NAD+ + H2O <=> 2-Hydroxy-5-methyl-cis,cis-muconate + NADH + H+ (R05353, EC 1.2.1.85). Catalysed by aminomuconate-semialdehyde/2-hydroxymuconate-6-semialdehyde dehydrogenase: DSC_09155.
10) 2-Hydroxy-5-methyl-cis,cis-muconate <=> 2-Oxo-5-methyl-cis-muconate (R05389, EC 5.3.2.6). Catalysed by 4-oxalocrotonate tautomerase: DSC_09170, DSC_15510.
11) 2-Oxo-5-methyl-cis-muconate => 2-Hydroxy-cis-hex-2,4-dienoate. 2-Oxo-5-methyl-cis-muconate <=> 2-Hydroxy-cis-hex-2,4-dienoate + CO2 (R05374, EC 4.1.1.77). Catalysed by 2-oxo-3-hexenedioate decarboxylase: DSC_09165.
* Alternative to steps 9-11: 2-Hydroxy-5-methyl-cis,cis-muconic semialdehyde => 2-Hydroxy-cis-hex-2,4-dienoate. 2-Hydroxy-5-methyl-cis,cis-muconic semialdehyde + H2O <=> Formate + 2-Hydroxy-cis-hex-2,4-dienoate (R05865, EC 3.7.1.9). Catalysed by 2-hydroxymuconate-semialdehyde hydrolase: DSC_09175.
12) 2-Hydroxy-cis-hex-2,4-dienoate => 4-Hydroxy-2-oxohexanoic acid. 2-Hydroxy-cis-hex-2,4-dienoate + H2O <=> 4-Hydroxy-2-oxohexanoic acid (R05864, EC 4.2.1.132). Catalysed by 2-oxopent-4-enoate/cis-2-oxohex-4-enoate hydratase: DSC_09160, DSC_09365.
13) 4-Hydroxy-2-oxohexanoic acid => Pyruvate + Propanal. Propanal + Pyruvate <=> 4-Hydroxy-2-oxohexanoic acid (R05298, EC 4.1.3.43). Catalysed by 4-hydroxy-2-oxovalerate/4-hydroxy-2-oxohexanoate aldolase: DSC_09375.
14) Propanal => Propanoyl-CoA. Propanal + NAD+ + CoA <=> Propanoyl-CoA + NADH + H+ (R09097, EC 1.2.1.87). Catalysed by acetaldehyde/propanal dehydrogenase: DSC_09370.

[Biphenyl degradation, biphenyl => 2-oxopent-4-enoate + benzoate (module M00543, complete in this genome)]
1) Biphenyl => cis-2,3-Dihydro-2,3-dihydroxybiphenyl. Biphenyl + Oxygen + NADH + H+ <=> cis-2,3-Dihydro-2,3-dihydroxybiphenyl + NAD+ (R05263, EC 1.14.12.18). Catalysed by biphenyl 2,3-dioxygenase subunit alpha: DSC_08755, DSC_09320; biphenyl 2,3-dioxygenase subunit beta: DSC_08750; biphenyl 2,3-dioxygenase ferredoxin component: DSC_09340; biphenyl 2,3-dioxygenase ferredoxin reductase component: DSC_09345. Alternatively: Biphenyl + Oxygen + NADPH + H+ <=> cis-2,3-Dihydro-2,3-dihydroxybiphenyl + NADP+ (R05264, EC 1.14.12.18). Catalysed by biphenyl 2,3-dioxygenase subunit alpha: DSC_08755, DSC_09320; biphenyl 2,3-dioxygenase subunit beta: DSC_08750; biphenyl 2,3-dioxygenase ferredoxin component: DSC_09340; biphenyl 2,3-dioxygenase ferredoxin reductase component: DSC_09345.
2) cis-2,3-Dihydro-2,3-dihydroxybiphenyl => Biphenyl-2,3-diol. cis-2,3-Dihydro-2,3-dihydroxybiphenyl + NAD+ <=> Biphenyl-2,3-diol + NADH + H+ (R05239, EC 1.3.1.56). Catalysed by cis-2,3-dihydrobiphenyl-2,3-diol dehydrogenase: DSC_09350.
3) Biphenyl-2,3-diol => 2-Hydroxy-6-oxo-6-phenylhexa-2,4-dienoate. Biphenyl-2,3-diol + Oxygen <=> 2-Hydroxy-6-oxo-6-phenylhexa-2,4-dienoate (R03462, EC 1.13.11.39). Catalysed by biphenyl-2,3-diol 1,2-dioxygenase: DSC_09355.
4) 2-Hydroxy-6-oxo-6-phenylhexa-2,4-dienoate => 2-Hydroxy-2,4-pentadienoate + Benzoate. 2-Hydroxy-6-oxo-6-phenylhexa-2,4-dienoate + H2O <=> Benzoate + 2-Hydroxy-2,4-pentadienoate (R02606, EC 3.7.1.8). Catalysed by 2,6-dioxo-6-phenylhexa-3-enoate hydrolase: DSC_09385.
5) New starting compound: 4-Chlorobiphenyl => cis-2,3-Dihydro-2,3-dihydroxy-4'-chlorobiphenyl. 4-Chlorobiphenyl + Oxygen + NADH + H+ <=> cis-2,3-Dihydro-2,3-dihydroxy-4'-chlorobiphenyl + NAD+ (R05261, EC 1.14.12.18). Catalysed by biphenyl 2,3-dioxygenase subunit alpha: DSC_08755, DSC_09320; biphenyl 2,3-dioxygenase subunit beta: DSC_08750; biphenyl 2,3-dioxygenase ferredoxin component: DSC_09340; biphenyl 2,3-dioxygenase ferredoxin reductase component: DSC_09345. Alternatively: 4-Chlorobiphenyl + Oxygen + NADPH + H+ <=> cis-2,3-Dihydro-2,3-dihydroxy-4'-chlorobiphenyl + NADP+ (R05262, EC 1.14.12.18). Catalysed by biphenyl 2,3-dioxygenase subunit alpha: DSC_08755, DSC_09320; biphenyl 2,3-dioxygenase subunit beta: DSC_08750; biphenyl 2,3-dioxygenase ferredoxin component: DSC_09340; biphenyl 2,3-dioxygenase ferredoxin reductase component: DSC_09345.
6) cis-2,3-Dihydro-2,3-dihydroxy-4'-chlorobiphenyl => 2,3-Dihydroxy-4'-chlorobiphenyl. cis-2,3-Dihydro-2,3-dihydroxy-4'-chlorobiphenyl + NAD+ <=> 2,3-Dihydroxy-4'-chlorobiphenyl + NADH + H+ (R05241, EC 1.3.1.56). Catalysed by cis-2,3-dihydrobiphenyl-2,3-diol dehydrogenase: DSC_09350.
7) 2,3-Dihydroxy-4'-chlorobiphenyl => 2-Hydroxy-6-oxo-6-(4'-chlorophenyl)-hexa-2,4-dienoate. 2,3-Dihydroxy-4'-chlorobiphenyl + Oxygen <=> 2-Hydroxy-6-oxo-6-(4'-chlorophenyl)-hexa-2,4-dienoate (R05245, EC 1.13.11.39). Catalysed by biphenyl-2,3-diol 1,2-dioxygenase: DSC_09355.
8) 2-Hydroxy-6-oxo-6-(4'-chlorophenyl)-hexa-2,4-dienoate => 2-Hydroxy-2,4-pentadienoate + 4-Chlorobenzoate. 2-Hydroxy-6-oxo-6-(4'-chlorophenyl)-hexa-2,4-dienoate + H2O <=> 4-Chlorobenzoate + 2-Hydroxy-2,4-pentadienoate (R05359, EC 3.7.1.8). Catalysed by 2,6-dioxo-6-phenylhexa-3-enoate hydrolase: DSC_09385.

[Xylene degradation, xylene => methylbenzoate (module M00537, complete in this genome)]
1) p-Xylene => 4-Methylbenzyl alcohol. p-Xylene + Oxygen + 2 Reduced ferredoxin + 2 H+ <=> 4-Methylbenzyl alcohol + 2 Oxidized ferredoxin + H2O (R05288, EC 1.14.15.26). Catalysed by toluene methyl-monooxygenase: DSC_14810; toluene methyl-monooxygenase electron transfer component: DSC_14805.
2) 4-Methylbenzyl alcohol => p-Tolualdehyde. 4-Methylbenzyl alcohol + NAD+ <=> p-Tolualdehyde + NADH + H+ (R05282, EC 1.1.1.90). Catalysed by aryl-alcohol dehydrogenase: DSC_14825.
3) p-Tolualdehyde => Toluate. p-Tolualdehyde + NADP+ + H2O <=> Toluate + NADPH + H+ (R05289, EC 1.2.1.28). Catalysed by benzaldehyde dehydrogenase (NAD): DSC_14830.
4) New starting compound: o-Xylene => 2-Methylbenzyl alcohol. o-Xylene + Oxygen + 2 Reduced ferredoxin + 2 H+ <=> 2-Methylbenzyl alcohol + 2 Oxidized ferredoxin + H2O (R05442, EC 1.14.15.26). Catalysed by toluene methyl-monooxygenase: DSC_14810; toluene methyl-monooxygenase electron transfer component: DSC_14805.
5) 2-Methylbenzyl alcohol => 2-Methylbenzaldehyde. 2-Methylbenzyl alcohol + NAD+ <=> 2-Methylbenzaldehyde + NADH + H+ (R05348, EC 1.1.1.90). Catalysed by aryl-alcohol dehydrogenase: DSC_14825.
6) 2-Methylbenzaldehyde => o-Toluate. 2-Methylbenzaldehyde + NADP+ + H2O <=> o-Toluate + NADPH + H+ (R05663, EC 1.2.1.28). Catalysed by benzaldehyde dehydrogenase (NAD): DSC_14830.
7) New starting compound: m-Xylene => 3-Methylbenzyl alcohol. m-Xylene + Oxygen + 2 Reduced ferredoxin + 2 H+ <=> 3-Methylbenzyl alcohol + 2 Oxidized ferredoxin + H2O (R05443, EC 1.14.15.26). Catalysed by toluene methyl-monooxygenase: DSC_14810; toluene methyl-monooxygenase electron transfer component: DSC_14805.
8) 3-Methylbenzyl alcohol => 3-Methylbenzaldehyde. 3-Methylbenzyl alcohol + NAD+ <=> 3-Methylbenzaldehyde + NADH + H+ (R05347, EC 1.1.1.90). Catalysed by aryl-alcohol dehydrogenase: DSC_14825.
9) 3-Methylbenzaldehyde => m-Methylbenzoate. 3-Methylbenzaldehyde + NADP+ + H2O <=> m-Methylbenzoate + NADPH + H+ (R05664, EC 1.2.1.28). Catalysed by benzaldehyde dehydrogenase (NAD): DSC_14830.

[Benzoate degradation, benzoate => catechol / methylbenzoate => methylcatechol (module M00551, complete in this genome)]
1) Benzoate => (1R,6S)-1,6-Dihydroxycyclohexa-2,4-diene-1-carboxylate. Benzoate + NADH + H+ + Oxygen <=> (1R,6S)-1,6-Dihydroxycyclohexa-2,4-diene-1-carboxylate + NAD+ (R05621, EC 1.14.12.10). Catalysed by benzoate/toluate 1,2-dioxygenase subunit alpha: DSC_14925; benzoate/toluate 1,2-dioxygenase subunit beta: DSC_14920; benzoate/toluate 1,2-dioxygenase reductase component: DSC_14915.
2) (1R,6S)-1,6-Dihydroxycyclohexa-2,4-diene-1-carboxylate => Catechol. (1R,6S)-1,6-Dihydroxycyclohexa-2,4-diene-1-carboxylate + NAD+ <=> Catechol + NADH + CO2 + H+ (R00813, EC 1.3.1.25). Catalysed by dihydroxycyclohexadiene carboxylate dehydrogenase: benD (DSC_14910).
3) New starting compound: Toluate => cis-1,2-Dihydroxy-4-methylcyclohexa-3,5-diene-1-carboxylate. Toluate + Oxygen + NADH + H+ <=> cis-1,2-Dihydroxy-4-methylcyclohexa-3,5-diene-1-carboxylate + NAD+ (R05290, EC 1.14.12.-). Catalysed by benzoate/toluate 1,2-dioxygenase subunit alpha: DSC_14925; benzoate/toluate 1,2-dioxygenase subunit beta: DSC_14920; benzoate/toluate 1,2-dioxygenase reductase component: DSC_14915.
4) cis-1,2-Dihydroxy-4-methylcyclohexa-3,5-diene-1-carboxylate => 4-Methylcatechol. cis-1,2-Dihydroxy-4-methylcyclohexa-3,5-diene-1-carboxylate + NAD+ <=> 4-Methylcatechol + CO2 + NADH + H+ (R05292, EC 1.3.1.67). Catalysed by dihydroxycyclohexadiene carboxylate dehydrogenase: benD.
5) New starting compound: o-Toluate => 1,2-Dihydroxy-6-methylcyclohexa-3,5-dienecarboxylate. o-Toluate + Oxygen + NADH + H+ <=> 1,2-Dihydroxy-6-methylcyclohexa-3,5-dienecarboxylate + NAD+ (R05428, EC 1.14.12.-). Catalysed by benzoate/toluate 1,2-dioxygenase subunit alpha: DSC_14925; benzoate/toluate 1,2-dioxygenase subunit beta: DSC_14920; benzoate/toluate 1,2-dioxygenase reductase component: DSC_14915.
6) 1,2-Dihydroxy-6-methylcyclohexa-3,5-dienecarboxylate => 2,3-Dihydroxytoluene. 1,2-Dihydroxy-6-methylcyclohexa-3,5-dienecarboxylate + NAD+ <=> 2,3-Dihydroxytoluene + NADH + CO2 + H+ (R05314, EC 1.3.1.68). Catalysed by dihydroxycyclohexadiene carboxylate dehydrogenase: benD.
7) New starting compound: m-Methylbenzoate => 1,6-Dihydroxy-5-methylcyclohexa-2,4-dienecarboxylate. m-Methylbenzoate + NADH + Oxygen + H+ <=> 1,6-Dihydroxy-5-methylcyclohexa-2,4-dienecarboxylate + NAD+ (R05665, EC 1.14.12.-). Catalysed by benzoate/toluate 1,2-dioxygenase subunit alpha: DSC_14925; benzoate/toluate 1,2-dioxygenase subunit beta: DSC_14920; benzoate/toluate 1,2-dioxygenase reductase component: DSC_14915.
8) 1,6-Dihydroxy-5-methylcyclohexa-2,4-dienecarboxylate => 2,3-Dihydroxytoluene. 1,6-Dihydroxy-5-methylcyclohexa-2,4-dienecarboxylate + NAD+ <=> 2,3-Dihydroxytoluene + CO2 + NADH + H+ (R05309, EC 1.3.1.-). Catalysed by dihydroxycyclohexadiene carboxylate dehydrogenase: benD.

[Carbazole degradation, carbazole => 2-oxopent-4-enoate + anthranilate (module M00544, complete in this genome)]
1) Carbazole => 2'-Aminobiphenyl-2,3-diol. Carbazole + Oxygen + NADH + H+ <=> 2'-Aminobiphenyl-2,3-diol + NAD+ (R05414, EC 1.14.12.22). Catalysed by carbazole 1,9a-dioxygenase: DSC_14580; carbazole 1,9a-dioxygenase ferredoxin component: DSC_09140. Alternatively: Carbazole + NADPH + H+ + Oxygen <=> 2'-Aminobiphenyl-2,3-diol + NADP+ (R09512, EC 1.14.12.22). Catalysed by carbazole 1,9a-dioxygenase: DSC_14580; carbazole 1,9a-dioxygenase ferredoxin component: DSC_09140.
2) 2'-Aminobiphenyl-2,3-diol => 2-Hydroxy-6-oxo-(2'-aminophenyl)-hexa-2,4-dienoate. 2'-Aminobiphenyl-2,3-diol + Oxygen <=> 2-Hydroxy-6-oxo-(2'-aminophenyl)-hexa-2,4-dienoate (R05415, EC 1.13.11.-). Catalysed by 2'-aminobiphenyl-2,3-diol 1,2-dioxygenase, small subunit: DSC_14575; 2'-aminobiphenyl-2,3-diol 1,2-dioxygenase, large subunit: DSC_14570.
3) 2-Hydroxy-6-oxo-(2'-aminophenyl)-hexa-2,4-dienoate => 2-Hydroxy-2,4-pentadienoate + Anthranilate. 2-Hydroxy-6-oxo-(2'-aminophenyl)-hexa-2,4-dienoate + H2O <=> 2-Hydroxy-2,4-pentadienoate + Anthranilate (R05365, EC 3.7.1.13). Catalysed by 2-hydroxy-6-oxo-6-(2'-aminophenyl)hexa-2,4-dienoate hydrolase: DSC_14565.

[Toluene degradation, toluene => benzoate (module M00538, complete in this genome)]
1) Toluene => Benzyl alcohol. Benzyl alcohol + 2 Oxidized ferredoxin + H2O <=> Toluene + Oxygen + 2 Reduced ferredoxin + 2 H+ (R02550, EC 1.14.15.26, 1.14.13.-). Catalysed by toluene methyl-monooxygenase: DSC_14810; toluene methyl-monooxygenase electron transfer component: DSC_14805; toluene monooxygenase system protein A: DSC_04405; toluene monooxygenase system protein B: DSC_04400; toluene monooxygenase system ferredoxin subunit: DSC_04395; toluene monooxygenase system protein D: DSC_04390; toluene monooxygenase system protein E: DSC_04385; toluene monooxygenase electron transfer component: DSC_04380.
2) Benzyl alcohol => Benzaldehyde. Benzyl alcohol + NAD+ <=> Benzaldehyde + NADH + H+ (R01763, EC 1.1.1.90). Catalysed by aryl-alcohol dehydrogenase: DSC_14825.
3) Benzaldehyde => Benzoate. Benzaldehyde + NAD+ + H2O <=> Benzoate + NADH + H+ (R01419, EC 1.2.1.28). Catalysed by benzaldehyde dehydrogenase (NAD): DSC_14830.

[Benzene degradation, benzene => catechol (module M00548, complete in this genome)]
1) Benzene => Phenol. Benzene + Oxygen + NADH + H+ <=> Phenol + NAD+ + H2O (R10042, EC 1.14.13.244). Catalysed by phenol/toluene 2-monooxygenase (NADH) P3/A3: DSC_04425; phenol/toluene 2-monooxygenase (NADH) P1/A1: DSC_04435; phenol/toluene 2-monooxygenase (NADH) P2/A2: DSC_04430; phenol/toluene 2-monooxygenase (NADH) P4/A4: DSC_04420; phenol/toluene 2-monooxygenase (NADH) P5/A5: DSC_04415; phenol/toluene 2-monooxygenase (NADH) P0/A0: DSC_04440.
2) Phenol => Catechol. Phenol + Oxygen + NADH + H+ <=> Catechol + NAD+ + H2O (R10043, EC 1.14.13.244). Catalysed by phenol/toluene 2-monooxygenase (NADH) P3/A3: DSC_04425; phenol/toluene 2-monooxygenase (NADH) P1/A1: DSC_04435; phenol/toluene 2-monooxygenase (NADH) P2/A2: DSC_04430; phenol/toluene 2-monooxygenase (NADH) P4/A4: DSC_04420; phenol/toluene 2-monooxygenase (NADH) P5/A5: DSC_04415; phenol/toluene 2-monooxygenase (NADH) P0/A0: DSC_04440.

[Further reactions]
* trans-Cinnamate => cis-3-(3-Carboxyethenyl)-3,5-cyclohexadiene-1,2-diol. trans-Cinnamate + Oxygen + NADH + H+ <=> cis-3-(3-Carboxyethenyl)-3,5-cyclohexadiene-1,2-diol + NAD+ (R06783, EC 1.14.12.19). Catalysed by 3-phenylpropionate/trans-cinnamate dioxygenase ferredoxin reductase component: DSC_14560; 3-phenylpropionate/trans-cinnamate dioxygenase ferredoxin component: DSC_05780.
* Naphthalene => cis-1,2-Dihydronaphthalene-1,2-diol. Naphthalene + Oxygen + NADH + H+ <=> cis-1,2-Dihydronaphthalene-1,2-diol + NAD+ (R02968, EC 1.14.12.12). Catalysed by naphthalene 1,2-dioxygenase ferredoxin component: DSC_14870.
* 2-Oxo-2,3-dihydrofuran-5-acetate => 3-Oxoadipate. 2-Oxo-2,3-dihydrofuran-5-acetate + H2O <=> 3-Oxoadipate (R02991, EC 3.1.1.24). Catalysed by 3-oxoadipate enol-lactonase: DSC_01570.
* Toluate => cis-1,2-Dihydroxy-4-methylcyclohexa-3,5-diene-1-carboxylate. Toluate + Oxygen + NADPH + H+ <=> cis-1,2-Dihydroxy-4-methylcyclohexa-3,5-diene-1-carboxylate + NADP+ (R05291, EC 1.14.12.-). Catalysed by benzoate/toluate 1,2-dioxygenase subunit alpha: DSC_14925; benzoate/toluate 1,2-dioxygenase subunit beta: DSC_14920; benzoate/toluate 1,2-dioxygenase reductase component: DSC_14915.
* cis-1,2-Dihydroxy-4-methylcyclohexa-3,5-diene-1-carboxylate => 4-Methylcatechol. cis-1,2-Dihydroxy-4-methylcyclohexa-3,5-diene-1-carboxylate + NADP+ <=> 4-Methylcatechol + CO2 + NADPH + H+ (R05293, EC 1.3.1.67). Catalysed by dihydroxycyclohexadiene carboxylate dehydrogenase: benD.
* 2-Carboxy-2,5-dihydro-5-oxofuran-2-acetate => 2-Oxo-2,3-dihydrofuran-5-acetate. 2-Carboxy-2,5-dihydro-5-oxofuran-2-acetate <=> 2-Oxo-2,3-dihydrofuran-5-acetate + CO2 (R03470, EC 4.1.1.44). Catalysed by 4-carboxymuconolactone decarboxylase: DSC_03790.
* Benzoate => (1R,6S)-1,6-Dihydroxycyclohexa-2,4-diene-1-carboxylate. Benzoate + NADPH + H+ + Oxygen <=> (1R,6S)-1,6-Dihydroxycyclohexa-2,4-diene-1-carboxylate + NADP+ (R05622, EC 1.14.12.10). Catalysed by benzoate/toluate 1,2-dioxygenase subunit alpha: DSC_14925; benzoate/toluate 1,2-dioxygenase subunit beta: DSC_14920; benzoate/toluate 1,2-dioxygenase reductase component: DSC_14915.
* 2,3-Dihydroxytoluene => 2-Hydroxy-6-keto-2,4-heptadienoate. 2,3-Dihydroxytoluene + Oxygen <=> 2-Hydroxy-6-keto-2,4-heptadienoate (R04089, EC 1.13.11.2). Catalysed by catechol 2,3-dioxygenase: DSC_04410, DSC_09025, DSC_09150.
* Toluene => o-Cresol. Toluene + Oxygen + NADH + H+ <=> o-Cresol + NAD+ + H2O (R03560, EC 1.14.13.243). Catalysed by phenol/toluene 2-monooxygenase (NADH) P3/A3: DSC_04425; phenol/toluene 2-monooxygenase (NADH) P1/A1: DSC_04435; phenol/toluene 2-monooxygenase (NADH) P2/A2: DSC_04430; phenol/toluene 2-monooxygenase (NADH) P4/A4: DSC_04420; phenol/toluene 2-monooxygenase (NADH) P5/A5: DSC_04415; phenol/toluene 2-monooxygenase (NADH) P0/A0: DSC_04440.
* o-Cresol => 2,3-Dihydroxytoluene. o-Cresol + Oxygen + NADH + H+ <=> 2,3-Dihydroxytoluene + NAD+ + H2O (R03608, EC 1.14.13.243). Catalysed by phenol/toluene 2-monooxygenase (NADH) P3/A3: DSC_04425; phenol/toluene 2-monooxygenase (NADH) P1/A1: DSC_04435; phenol/toluene 2-monooxygenase (NADH) P2/A2: DSC_04430; phenol/toluene 2-monooxygenase (NADH) P4/A4: DSC_04420; phenol/toluene 2-monooxygenase (NADH) P5/A5: DSC_04415; phenol/toluene 2-monooxygenase (NADH) P0/A0: DSC_04440.
* Toluene => 3-Cresol. Toluene + Oxygen + NADPH + H+ <=> 3-Cresol + NADP+ + H2O (R03562, EC 1.14.13.-). Catalysed by toluene monooxygenase system protein A: DSC_04405; toluene monooxygenase system protein B: DSC_04400; toluene monooxygenase system ferredoxin subunit: DSC_04395; toluene monooxygenase system protein D: DSC_04390; toluene monooxygenase system protein E: DSC_04385; toluene monooxygenase electron transfer component: DSC_04380.
* 3-Hydroxybenzaldehyde => 3-Hydroxybenzoate. 3-Hydroxybenzaldehyde + NAD+ + H2O <=> 3-Hydroxybenzoate + NADH + H+ (R07667, EC 1.2.1.28). Catalysed by benzaldehyde dehydrogenase (NAD): DSC_14830.
* Toluene => 4-Cresol. Toluene + NADH + H+ + Oxygen <=> 4-Cresol + NAD+ + H2O (R05666, EC 1.14.13.236). Catalysed by toluene monooxygenase system protein A: DSC_04405; toluene monooxygenase system protein B: DSC_04400; toluene monooxygenase system ferredoxin subunit: DSC_04395; toluene monooxygenase system protein D: DSC_04390; toluene monooxygenase system protein E: DSC_04385; toluene monooxygenase electron transfer component: DSC_04380.
* Salicylate => Catechol. Salicylate + Oxygen + NADH + H+ <=> Catechol + CO2 + NAD+ + H2O (R00818, EC 1.14.13.1). Catalysed by salicylate hydroxylase: DSC_14905.
* 3-Vinylcatechol => 2-Hydroxy-6-oxoocta-2,4,7-trienoate. 3-Vinylcatechol + Oxygen <=> 2-Hydroxy-6-oxoocta-2,4,7-trienoate (R05404, EC 1.13.11.2). Catalysed by catechol 2,3-dioxygenase: DSC_04410, DSC_09025, DSC_09150.
* 2-Hydroxy-6-oxoocta-2,4,7-trienoate => Acrylic acid + 2-Hydroxy-2,4-pentadienoate. 2-Hydroxy-6-oxoocta-2,4,7-trienoate + H2O <=> 2-Hydroxy-2,4-pentadienoate + Acrylic acid (R05362, EC 3.7.1.9). Catalysed by 2-hydroxymuconate-semialdehyde hydrolase: DSC_09175.
* 1,1-Dichloro-2,2-bis(4-chlorophenyl)ethylene => cis-3-[2,2-Dichloro-1-(4-chlorophenyl)vinyl]-6-chlorocyclohexa-3,5-diene-1,2-diol. 1,1-Dichloro-2,2-bis(4-chlorophenyl)ethylene + NADH + H+ + Oxygen <=> cis-3-[2,2-Dichloro-1-(4-chlorophenyl)vinyl]-6-chlorocyclohexa-3,5-diene-1,2-diol + NAD+ (R05475, EC 1.14.12.-). Catalysed by biphenyl 2,3-dioxygenase subunit alpha: DSC_08755, DSC_09320; biphenyl 2,3-dioxygenase subunit beta: DSC_08750; biphenyl 2,3-dioxygenase ferredoxin component: DSC_09340; biphenyl 2,3-dioxygenase ferredoxin reductase component: DSC_09345.
* 1,1-Dichloro-2-(dihydroxy-4'-chlorophenyl)-2-(4'-chlorophenyl)ethylene => 6-Oxo-2-hydroxy-7-(4'-chlorophenyl)-3,8,8-trichloroocta-2E,4E,7E-trienoate. 1,1-Dichloro-2-(dihydroxy-4'-chlorophenyl)-2-(4'-chlorophenyl)ethylene + Oxygen <=> 6-Oxo-2-hydroxy-7-(4'-chlorophenyl)-3,8,8-trichloroocta-2E,4E,7E-trienoate (R05256, EC 1.13.11.-). Catalysed by biphenyl-2,3-diol 1,2-dioxygenase: DSC_09355.
* 1-Hydroxy-2-naphthoate => Naphthalene-1,2-diol. 1-Hydroxy-2-naphthoate + NADH + H+ + Oxygen <=> Naphthalene-1,2-diol + CO2 + NAD+ + H2O (R05632, EC 1.14.13.1). Catalysed by salicylate hydroxylase: DSC_14905.
* Phenylpropanoate => cis-3-(Carboxy-ethyl)-3,5-cyclo-hexadiene-1,2-diol. Phenylpropanoate + Oxygen + NADH + H+ <=> cis-3-(Carboxy-ethyl)-3,5-cyclo-hexadiene-1,2-diol + NAD+ (R06782, EC 1.14.12.19). Catalysed by 3-phenylpropionate/trans-cinnamate dioxygenase ferredoxin reductase component: DSC_14560; 3-phenylpropionate/trans-cinnamate dioxygenase ferredoxin component: DSC_05780.
* 1-Methylnaphthalene => cis-1,2-Dihydroxy-1,2-dihydro-8-methylnaphthalene. 1-Methylnaphthalene + Oxygen + NADH + H+ <=> cis-1,2-Dihydroxy-1,2-dihydro-8-methylnaphthalene + NAD+ (R06909, EC 1.14.12.12). Catalysed by naphthalene 1,2-dioxygenase ferredoxin component: DSC_14870.
* 3-Methylsalicylate => 2,3-Dihydroxytoluene. 3-Methylsalicylate + Oxygen + NADH + H+ <=> 2,3-Dihydroxytoluene + NAD+ + CO2 + H2O (R06915, EC 1.14.13.1). Catalysed by salicylate hydroxylase: DSC_14905.
* 1-Hydroxymethylnaphthalene => 1-Naphthaldehyde. 1-Hydroxymethylnaphthalene + NAD+ <=> 1-Naphthaldehyde + NADH + H+ (R06917, EC 1.1.1.1). Catalysed by S-(hydroxymethyl)glutathione dehydrogenase / alcohol dehydrogenase: DSC_00215; alcohol dehydrogenase, propanol-preferring: DSC_02830, DSC_03855.
* (2-Naphthyl)methanol => 2-Naphthaldehyde. (2-Naphthyl)methanol + NAD+ <=> 2-Naphthaldehyde + NADH + H+ (R06927, EC 1.1.1.1). Catalysed by S-(hydroxymethyl)glutathione dehydrogenase / alcohol dehydrogenase: DSC_00215; alcohol dehydrogenase, propanol-preferring: DSC_02830, DSC_03855.
* Nitrobenzene => Catechol. Nitrobenzene + Oxygen + NADH + H+ <=> Catechol + Nitrite + NAD+ (R07706, EC 1.14.12.23). Catalysed by naphthalene 1,2-dioxygenase ferredoxin component: DSC_14870.
* 2-Fluorobenzoate => 6-Fluorocyclohexadiene-cis,cis-1,2-diol-1-carboxylate. 2-Fluorobenzoate + NADH + H+ + Oxygen <=> 6-Fluorocyclohexadiene-cis,cis-1,2-diol-1-carboxylate + NAD+ (R08101, EC 1.14.12.10). Catalysed by benzoate/toluate 1,2-dioxygenase subunit alpha: DSC_14925; benzoate/toluate 1,2-dioxygenase subunit beta: DSC_14920; benzoate/toluate 1,2-dioxygenase reductase component: DSC_14915.
* 3-Fluorobenzoate => 5-Fluorocyclohexadiene-cis,cis-1,2-diol-1-carboxylate. 3-Fluorobenzoate + NADH + H+ + Oxygen <=> 5-Fluorocyclohexadiene-cis,cis-1,2-diol-1-carboxylate + NAD+ (R08109, EC 1.14.12.10). Catalysed by benzoate/toluate 1,2-dioxygenase subunit alpha: DSC_14925; benzoate/toluate 1,2-dioxygenase subunit beta: DSC_14920; benzoate/toluate 1,2-dioxygenase reductase component: DSC_14915.
* 5-Fluorocyclohexadiene-cis,cis-1,2-diol-1-carboxylate => 4-Fluorocatechol. 5-Fluorocyclohexadiene-cis,cis-1,2-diol-1-carboxylate + NAD+ <=> 4-Fluorocatechol + NADH + CO2 + H+ (R08112, EC 1.3.1.25). Catalysed by dihydroxycyclohexadiene carboxylate dehydrogenase: benD.
* 4-Fluorobenzoate => 4-Fluorocyclohexadiene-cis,cis-1,2-diol-1-carboxylate. 4-Fluorobenzoate + NADH + H+ + Oxygen <=> 4-Fluorocyclohexadiene-cis,cis-1,2-diol-1-carboxylate + NAD+ (R08110, EC 1.14.12.10). Catalysed by benzoate/toluate 1,2-dioxygenase subunit alpha: DSC_14925; benzoate/toluate 1,2-dioxygenase subunit beta: DSC_14920; benzoate/toluate 1,2-dioxygenase reductase component: DSC_14915.
* 4-Fluorocyclohexadiene-cis,cis-1,2-diol-1-carboxylate => 4-Fluorocatechol. 4-Fluorocyclohexadiene-cis,cis-1,2-diol-1-carboxylate + NAD+ <=> 4-Fluorocatechol + NADH + CO2 + H+ (R08113, EC 1.3.1.25). Catalysed by dihydroxycyclohexadiene carboxylate dehydrogenase: benD.
* 2,4-Dinitrotoluene => 4-Methyl-5-nitrocatechol. 2,4-Dinitrotoluene + NADH + Oxygen + H+ <=> 4-Methyl-5-nitrocatechol + NAD+ + Nitrite (R09233, EC 1.14.12.24). Catalysed by naphthalene 1,2-dioxygenase ferredoxin component: DSC_14870.

[Modules complete in this genome]
* Biphenyl degradation, biphenyl => 2-oxopent-4-enoate + benzoate (M00543)
* Carbazole degradation, carbazole => 2-oxopent-4-enoate + anthranilate (M00544)
* Benzene degradation, benzene => catechol (M00548)
* Toluene degradation, toluene => benzoate (M00538)
* Benzoate degradation, benzoate => catechol / methylbenzoate => methylcatechol (M00551)
* Xylene degradation, xylene => methylbenzoate (M00537)
* Catechol meta-cleavage, catechol => acetyl-CoA / 4-methylcatechol => propanoyl-CoA (M00569)
